Reactions with no subsystem in The Consensus Genome-Scale Metabolic Model of Yeast (part 7 of 11)
Subsystem of yHMPu5000034710_Kluyveromyces_dobzhanskii (Yeast-Species-GEMs, models), a genome-scale metabolic model of The Consensus Genome-Scale Metabolic Model of Yeast. It holds 1871 reactions and 398 genes.

1105. inositolphosphotransferase (PI (1-18:1, 2-18:1) MIPC-B' (C24)) (r_3371), EC 2.-.-.-
   mannosylinositol phosphorylceramide B' (C24) [Golgi] + 1-phosphatidyl-1D-myo-inositol (1-18:1, 2-18:1) [Golgi membrane] => inositol phosphomannosylinositol phosphoceramide B' (C24) [Golgi] + diglyceride (1-18:1, 2-18:1) [Golgi membrane]
   Genes: IPT1

1106. inositolphosphotransferase (PI (1-18:1, 2-18:1) MIPC-B' (C26)) (r_3379), EC 2.-.-.-
   mannosylinositol phosphorylceramide B' (C26) [Golgi] + 1-phosphatidyl-1D-myo-inositol (1-18:1, 2-18:1) [Golgi membrane] => inositol phosphomannosylinositol phosphoceramide B' (C26) [Golgi] + diglyceride (1-18:1, 2-18:1) [Golgi membrane]
   Genes: IPT1

1107. inositolphosphotransferase (PI (1-18:1, 2-18:1) MIPC-B (C24)) (r_3387), EC 2.-.-.-
   mannosylinositol phosphorylceramide B (C24) [Golgi] + 1-phosphatidyl-1D-myo-inositol (1-18:1, 2-18:1) [Golgi membrane] => inositol phosphomannosylinositol phosphoceramide B (C24) [Golgi] + diglyceride (1-18:1, 2-18:1) [Golgi membrane]
   Genes: IPT1

1108. inositolphosphotransferase (PI (1-18:1, 2-18:1) MIPC-B (C26)) (r_3395), EC 2.-.-.-
   mannosylinositol phosphorylceramide B (C26) [Golgi] + 1-phosphatidyl-1D-myo-inositol (1-18:1, 2-18:1) [Golgi membrane] => inositol phosphomannosylinositol phosphoceramide B (C26) [Golgi] + diglyceride (1-18:1, 2-18:1) [Golgi membrane]
   Genes: IPT1

1109. inositolphosphotransferase (PI (1-18:1, 2-18:1) MIPC-C (C24)) (r_3403), EC 2.-.-.-
   mannosylinositol phosphorylceramide C (C24) [Golgi] + 1-phosphatidyl-1D-myo-inositol (1-18:1, 2-18:1) [Golgi membrane] => inositol phosphomannosylinositol phosphoceramide C (C24) [Golgi] + diglyceride (1-18:1, 2-18:1) [Golgi membrane]
   Genes: IPT1

1110. inositolphosphotransferase (PI (1-18:1, 2-18:1) MIPC-C (C26)) (r_3411), EC 2.-.-.-
   mannosylinositol phosphorylceramide C (C26) [Golgi] + 1-phosphatidyl-1D-myo-inositol (1-18:1, 2-18:1) [Golgi membrane] => inositol phosphomannosylinositol phosphoceramide C (C26) [Golgi] + diglyceride (1-18:1, 2-18:1) [Golgi membrane]
   Genes: IPT1

1111. inositolphosphotransferase (PI (1-18:1, 2-18:1) MIPC-D (C24)) (r_3419), EC 2.-.-.-
   mannosylinositol phosphorylceramide D (C24) [Golgi] + 1-phosphatidyl-1D-myo-inositol (1-18:1, 2-18:1) [Golgi membrane] => inositol phosphomannosylinositol phosphoceramide D (C24) [Golgi] + diglyceride (1-18:1, 2-18:1) [Golgi membrane]
   Genes: IPT1

1112. inositolphosphotransferase (PI (1-18:1, 2-18:1) MIPC-D (C26)) (r_3427), EC 2.-.-.-
   mannosylinositol phosphorylceramide D (C26) [Golgi] + 1-phosphatidyl-1D-myo-inositol (1-18:1, 2-18:1) [Golgi membrane] => inositol phosphomannosylinositol phosphoceramide D (C26) [Golgi] + diglyceride (1-18:1, 2-18:1) [Golgi membrane]
   Genes: IPT1

1113. IPC synthase (PI (1-18:1, 2-18:1) ceramide-1 (C24)) (r_3435), EC 2.-.-.-
   ceramide-1 (C24) [Golgi] + 1-phosphatidyl-1D-myo-inositol (1-18:1, 2-18:1) [Golgi membrane] => inositol-P-ceramide A (C24) [Golgi] + diglyceride (1-18:1, 2-18:1) [Golgi membrane]
   Genes: KEI1 and AUR1

1114. IPC synthase (PI (1-18:1, 2-18:1) ceramide-1 (C26)) (r_3443), EC 2.-.-.-
   ceramide-1 (C26) [Golgi] + 1-phosphatidyl-1D-myo-inositol (1-18:1, 2-18:1) [Golgi membrane] => inositol-P-ceramide A (C26) [Golgi] + diglyceride (1-18:1, 2-18:1) [Golgi membrane]
   Genes: KEI1 and AUR1

1115. IPC synthase (PI (1-18:1, 2-18:1) ceramide-2 (C24)) (r_3467), EC 2.-.-.-
   ceramide-2 (C24) [Golgi] + 1-phosphatidyl-1D-myo-inositol (1-18:1, 2-18:1) [Golgi membrane] => inositol-P-ceramide B (C24) [Golgi] + diglyceride (1-18:1, 2-18:1) [Golgi membrane]
   Genes: KEI1 and AUR1

1116. IPC synthase (PI (1-18:1, 2-18:1) ceramide-2 (C26)) (r_3475), EC 2.-.-.-
   ceramide-2 (C26) [Golgi] + 1-phosphatidyl-1D-myo-inositol (1-18:1, 2-18:1) [Golgi membrane] => inositol-P-ceramide B (C26) [Golgi] + diglyceride (1-18:1, 2-18:1) [Golgi membrane]
   Genes: KEI1 and AUR1

1117. IPC synthase (PI (1-18:1, 2-18:1) ceramide-4 (C24)) (r_3499), EC 2.-.-.-
   ceramide-4 (C24) [Golgi] + 1-phosphatidyl-1D-myo-inositol (1-18:1, 2-18:1) [Golgi membrane] => inositol-P-ceramide D (C24) [Golgi] + diglyceride (1-18:1, 2-18:1) [Golgi membrane]
   Genes: KEI1 and AUR1

1118. IPC synthase (PI (1-18:1, 2-18:1) ceramide-4 (C26)) (r_3507), EC 2.-.-.-
   ceramide-4 (C26) [Golgi] + 1-phosphatidyl-1D-myo-inositol (1-18:1, 2-18:1) [Golgi membrane] => inositol-P-ceramide D (C26) [Golgi] + diglyceride (1-18:1, 2-18:1) [Golgi membrane]
   Genes: KEI1 and AUR1

1119. 1-phosphatidyl-1D-myo-inositol (1-18:1, 2-18:1) transport, ER membrane-vacuolar membrane (r_3844)
   1-phosphatidyl-1D-myo-inositol (1-18:1, 2-18:1) [endoplasmic reticulum membrane] <=> 1-phosphatidyl-1D-myo-inositol (1-18:1, 2-18:1) [vacuolar membrane]

1120. 1-phosphatidyl-1D-myo-inositol (1-18:1, 2-18:1) transport, ER membrane-cell envelope (r_3876)
   1-phosphatidyl-1D-myo-inositol (1-18:1, 2-18:1) [endoplasmic reticulum membrane] <=> 1-phosphatidyl-1D-myo-inositol (1-18:1, 2-18:1) [cell envelope]

1121. 1-phosphatidyl-1D-myo-inositol (1-18:1, 2-18:1) transport, ER membrane-nucleus (r_3936)
   1-phosphatidyl-1D-myo-inositol (1-18:1, 2-18:1) [endoplasmic reticulum membrane] <=> 1-phosphatidyl-1D-myo-inositol (1-18:1, 2-18:1) [nucleus]

1122. sn-glycero-3-phosphocholine transport, ER membrane-cytoplasm (r_3570)
   sn-glycero-3-phosphocholine [endoplasmic reticulum membrane] <=> sn-glycero-3-phosphocholine [cytoplasm]

1123. lauroyl-CoA transport, cytoplasm-lipid particle (r_3575)
   lauroyl-CoA [cytoplasm] <=> lauroyl-CoA [lipid particle]

1124. myristoyl-CoA transport, cytoplasm-lipid particle (r_3576)
   myristoyl-CoA [cytoplasm] <=> myristoyl-CoA [lipid particle]

1125. palmitoyl-CoA transport, cytoplasm-lipid particle (r_3577)
   palmitoyl-CoA [cytoplasm] <=> palmitoyl-CoA [lipid particle]

1126. palmitoleoyl-CoA transport, cytoplasm-lipid particle (r_3578)
   palmitoleoyl-CoA(4-) [cytoplasm] <=> palmitoleoyl-CoA(4-) [lipid particle]

1127. stearoyl-CoA transport, cytoplasm-lipid particle (r_3579)
   stearoyl-CoA [cytoplasm] <=> stearoyl-CoA [lipid particle]

1128. oleoyl-CoA transport, cytoplasm-lipid particle (r_3580)
   oleoyl-CoA [cytoplasm] <=> oleoyl-CoA [lipid particle]

1129. glycerol 3-phosphate transport, cytoplasm-lipid particle (r_3581)
   glycerol 3-phosphate [cytoplasm] <=> glycerol 3-phosphate [lipid particle]

1130. NADPH transport, cytoplasm-lipid particle (r_3583)
   NADPH [cytoplasm] <=> NADPH [lipid particle]

1131. ATP transport, cytoplasm-lipid particle (r_3585)
   ATP [cytoplasm] <=> ATP [lipid particle]

1132. AMP transport, cytoplasm-lipid particle (r_3586)
   AMP [cytoplasm] <=> AMP [lipid particle]

1133. diphosphate transport, cytoplasm-lipid particle (r_3587)
   diphosphate [cytoplasm] <=> diphosphate [lipid particle]

1134. H2O transport, cytoplasm-lipid particle (r_3596)
   H2O [cytoplasm] <=> H2O [lipid particle]

1135. glycerol transport, lipid particle-cytoplasm (r_3597)
   glycerol [lipid particle] <=> glycerol [cytoplasm]

1136. glycerol transport via channel (r_1172)
   glycerol [cytoplasm] => glycerol [extracellular]
   Genes: AQY3 or FPS1

1137. glycerol transport (r_1171)
   glycerol [extracellular] + H+ [extracellular] => glycerol [cytoplasm] + H+ [cytoplasm]
   Genes: STL1 or GUP1 or GUP2

1138. ATP transport, cytoplasm-cell envelope (r_3601)
   ATP [cytoplasm] <=> ATP [cell envelope]

1139. ADP transport, cytoplasm-cell envelope (r_3602)
   ADP [cytoplasm] <=> ADP [cell envelope]

1140. H+ transport, cytoplasm-cell envelope (r_3603)
   H+ [cytoplasm] <=> H+ [cell envelope]

1141. H2O transport, cytoplasm-cell envelope (r_3604)
   H2O [cytoplasm] <=> H2O [cell envelope]
   Genes: AQY1

1142. phosphate transport, cytoplasm-cell envelope (r_3605)
   phosphate [cytoplasm] <=> phosphate [cell envelope]
   Genes: PHO87 or PHO90 or PHO84

1143. icosanoyl-CoA transport, cell envelope-cytoplasm (r_3612)
   icosanoyl-CoA [cell envelope] <=> icosanoyl-CoA [cytoplasm]

1144. icosanoyl-CoA transport, cytoplasm-ER membrane (r_3521)
   icosanoyl-CoA [cytoplasm] <=> icosanoyl-CoA [endoplasmic reticulum membrane]

1145. tetracosanoyl-CoA transport, cell envelope-cytoplasm (r_3614)
   tetracosanoyl-CoA [cell envelope] <=> tetracosanoyl-CoA [cytoplasm]

1146. tetracosanoyl-CoA transport (r_2063)
   tetracosanoyl-CoA [cytoplasm] <=> tetracosanoyl-CoA [endoplasmic reticulum]

1147. tetracosanoyl-CoA transport, cytoplasm-ER membrane (r_3523)
   tetracosanoyl-CoA [cytoplasm] <=> tetracosanoyl-CoA [endoplasmic reticulum membrane]

1148. fatty-acid--CoA ligase (lignoceric acid), ER membrane (r_2214)
   CoA + ATP + lignoceric acid <=> tetracosanoyl-CoA + AMP + diphosphate  (endoplasmic reticulum membrane)
   Genes: FAT1

1149. tetracosanoyl-CoA transport, lipid particle-cytoplasm (r_3599)
   tetracosanoyl-CoA [lipid particle] <=> tetracosanoyl-CoA [cytoplasm]

1150. hexacosanoyl-CoA transport, cell envelope-cytoplasm (r_3615)
   hexacosanoyl-CoA [cell envelope] <=> hexacosanoyl-CoA [cytoplasm]

1151. hexacosanoyl-CoA transport (r_1833)
   hexacosanoyl-CoA [cytoplasm] <=> hexacosanoyl-CoA [endoplasmic reticulum]

1152. hexacosanoyl-CoA transport, cytoplasm-ER membrane (r_3524)
   hexacosanoyl-CoA [cytoplasm] <=> hexacosanoyl-CoA [endoplasmic reticulum membrane]

1153. fatty-acid--CoA ligase (cerotic acid), ER membrane (r_2215)
   CoA + ATP + cerotic acid <=> hexacosanoyl-CoA + AMP + diphosphate  (endoplasmic reticulum membrane)
   Genes: FAT1

1154. hexacosanoyl-CoA transport, lipid particle-cytoplasm (r_3600)
   hexacosanoyl-CoA [lipid particle] <=> hexacosanoyl-CoA [cytoplasm]

1155. 1-phosphatidyl-1D-myo-inositol 4,5-bisphosphate (1-16:0, 2-16:1) transport, cell envelope-cytoplasm (r_3616)
   1-phosphatidyl-1D-myo-inositol 4,5-bisphosphate (1-16:0, 2-16:1) [cell envelope] <=> 1-phosphatidyl-1D-myo-inositol 4,5-bisphosphate (1-16:0, 2-16:1) [cytoplasm]

1156. 1-phosphatidyl-1D-myo-inositol 4,5-bisphosphate (1-16:0, 2-16:1) transport, nucleus-cytoplasm (r_3632)
   1-phosphatidyl-1D-myo-inositol 4,5-bisphosphate (1-16:0, 2-16:1) [nucleus] <=> 1-phosphatidyl-1D-myo-inositol 4,5-bisphosphate (1-16:0, 2-16:1) [cytoplasm]

1157. 1-phosphatidyl-1D-myo-inositol 4,5-bisphosphate (1-16:1, 2-16:1) transport, cell envelope-cytoplasm (r_3617)
   1-phosphatidyl-1D-myo-inositol 4,5-bisphosphate (1-16:1, 2-16:1) [cell envelope] <=> 1-phosphatidyl-1D-myo-inositol 4,5-bisphosphate (1-16:1, 2-16:1) [cytoplasm]

1158. 1-phosphatidyl-1D-myo-inositol 4,5-bisphosphate (1-16:1, 2-16:1) transport, nucleus-cytoplasm (r_3633)
   1-phosphatidyl-1D-myo-inositol 4,5-bisphosphate (1-16:1, 2-16:1) [nucleus] <=> 1-phosphatidyl-1D-myo-inositol 4,5-bisphosphate (1-16:1, 2-16:1) [cytoplasm]

1159. 1-phosphatidyl-1D-myo-inositol 4,5-bisphosphate (1-18:0, 2-16:1) transport, cell envelope-cytoplasm (r_3618)
   1-phosphatidyl-1D-myo-inositol 4,5-bisphosphate (1-18:0, 2-16:1) [cell envelope] <=> 1-phosphatidyl-1D-myo-inositol 4,5-bisphosphate (1-18:0, 2-16:1) [cytoplasm]

1160. 1-phosphatidyl-1D-myo-inositol 4,5-bisphosphate (1-18:0, 2-16:1) transport, nucleus-cytoplasm (r_3634)
   1-phosphatidyl-1D-myo-inositol 4,5-bisphosphate (1-18:0, 2-16:1) [nucleus] <=> 1-phosphatidyl-1D-myo-inositol 4,5-bisphosphate (1-18:0, 2-16:1) [cytoplasm]

1161. 1-phosphatidyl-1D-myo-inositol 4,5-bisphosphate (1-18:1, 2-16:1) transport, cell envelope-cytoplasm (r_3619)
   1-phosphatidyl-1D-myo-inositol 4,5-bisphosphate (1-18:1, 2-16:1) [cell envelope] <=> 1-phosphatidyl-1D-myo-inositol 4,5-bisphosphate (1-18:1, 2-16:1) [cytoplasm]

1162. 1-phosphatidyl-1D-myo-inositol 4,5-bisphosphate (1-18:1, 2-16:1) transport, nucleus-cytoplasm (r_3635)
   1-phosphatidyl-1D-myo-inositol 4,5-bisphosphate (1-18:1, 2-16:1) [nucleus] <=> 1-phosphatidyl-1D-myo-inositol 4,5-bisphosphate (1-18:1, 2-16:1) [cytoplasm]

1163. 1-phosphatidyl-1D-myo-inositol 4,5-bisphosphate (1-16:0, 2-18:1) transport, cell envelope-cytoplasm (r_3620)
   1-phosphatidyl-1D-myo-inositol 4,5-bisphosphate (1-16:0, 2-18:1) [cell envelope] <=> 1-phosphatidyl-1D-myo-inositol 4,5-bisphosphate (1-16:0, 2-18:1) [cytoplasm]

1164. 1-phosphatidyl-1D-myo-inositol 4,5-bisphosphate (1-16:0, 2-18:1) transport, nucleus-cytoplasm (r_3636)
   1-phosphatidyl-1D-myo-inositol 4,5-bisphosphate (1-16:0, 2-18:1) [nucleus] <=> 1-phosphatidyl-1D-myo-inositol 4,5-bisphosphate (1-16:0, 2-18:1) [cytoplasm]

1165. 1-phosphatidyl-1D-myo-inositol 4,5-bisphosphate (1-16:1, 2-18:1) transport, cell envelope-cytoplasm (r_3621)
   1-phosphatidyl-1D-myo-inositol 4,5-bisphosphate (1-16:1, 2-18:1) [cell envelope] <=> 1-phosphatidyl-1D-myo-inositol 4,5-bisphosphate (1-16:1, 2-18:1) [cytoplasm]

1166. 1-phosphatidyl-1D-myo-inositol 4,5-bisphosphate (1-16:1, 2-18:1) transport, nucleus-cytoplasm (r_3637)
   1-phosphatidyl-1D-myo-inositol 4,5-bisphosphate (1-16:1, 2-18:1) [nucleus] <=> 1-phosphatidyl-1D-myo-inositol 4,5-bisphosphate (1-16:1, 2-18:1) [cytoplasm]

1167. 1-phosphatidyl-1D-myo-inositol 4,5-bisphosphate (1-18:0, 2-18:1) transport, cell envelope-cytoplasm (r_3622)
   1-phosphatidyl-1D-myo-inositol 4,5-bisphosphate (1-18:0, 2-18:1) [cell envelope] <=> 1-phosphatidyl-1D-myo-inositol 4,5-bisphosphate (1-18:0, 2-18:1) [cytoplasm]

1168. 1-phosphatidyl-1D-myo-inositol 4,5-bisphosphate (1-18:0, 2-18:1) transport, nucleus-cytoplasm (r_3638)
   1-phosphatidyl-1D-myo-inositol 4,5-bisphosphate (1-18:0, 2-18:1) [nucleus] <=> 1-phosphatidyl-1D-myo-inositol 4,5-bisphosphate (1-18:0, 2-18:1) [cytoplasm]

1169. 1-phosphatidyl-1D-myo-inositol 4,5-bisphosphate (1-18:1, 2-18:1) transport, cell envelope-cytoplasm (r_3623)
   1-phosphatidyl-1D-myo-inositol 4,5-bisphosphate (1-18:1, 2-18:1) [cell envelope] <=> 1-phosphatidyl-1D-myo-inositol 4,5-bisphosphate (1-18:1, 2-18:1) [cytoplasm]

1170. 1-phosphatidyl-1D-myo-inositol 4,5-bisphosphate (1-18:1, 2-18:1) transport, nucleus-cytoplasm (r_3639)
   1-phosphatidyl-1D-myo-inositol 4,5-bisphosphate (1-18:1, 2-18:1) [nucleus] <=> 1-phosphatidyl-1D-myo-inositol 4,5-bisphosphate (1-18:1, 2-18:1) [cytoplasm]

1171. 1-phosphatidyl-1D-myo-inositol 4-phosphate (1-16:0, 2-16:1) transport, cell envelope-cytoplasm (r_3624)
   1-phosphatidyl-1D-myo-inositol 4-phosphate (1-16:0, 2-16:1) [cell envelope] <=> 1-phosphatidyl-1D-myo-inositol 4-phosphate (1-16:0, 2-16:1) [cytoplasm]

1172. 1-phosphatidyl-1D-myo-inositol 4-phosphate (1-16:1, 2-16:1) transport, cell envelope-cytoplasm (r_3625)
   1-phosphatidyl-1D-myo-inositol 4-phosphate (1-16:1, 2-16:1) [cell envelope] <=> 1-phosphatidyl-1D-myo-inositol 4-phosphate (1-16:1, 2-16:1) [cytoplasm]

1173. 1-phosphatidyl-1D-myo-inositol 4-phosphate (1-18:0, 2-16:1) transport, cell envelope-cytoplasm (r_3626)
   1-phosphatidyl-1D-myo-inositol 4-phosphate (1-18:0, 2-16:1) [cell envelope] <=> 1-phosphatidyl-1D-myo-inositol 4-phosphate (1-18:0, 2-16:1) [cytoplasm]

1174. 1-phosphatidyl-1D-myo-inositol 4-phosphate (1-18:1, 2-16:1) transport, cell envelope-cytoplasm (r_3627)
   1-phosphatidyl-1D-myo-inositol 4-phosphate (1-18:1, 2-16:1) [cell envelope] <=> 1-phosphatidyl-1D-myo-inositol 4-phosphate (1-18:1, 2-16:1) [cytoplasm]

1175. 1-phosphatidyl-1D-myo-inositol 4-phosphate (1-16:0, 2-18:1) transport, cell envelope-cytoplasm (r_3628)
   1-phosphatidyl-1D-myo-inositol 4-phosphate (1-16:0, 2-18:1) [cell envelope] <=> 1-phosphatidyl-1D-myo-inositol 4-phosphate (1-16:0, 2-18:1) [cytoplasm]

1176. 1-phosphatidyl-1D-myo-inositol 4-phosphate (1-16:1, 2-18:1) transport, cell envelope-cytoplasm (r_3629)
   1-phosphatidyl-1D-myo-inositol 4-phosphate (1-16:1, 2-18:1) [cell envelope] <=> 1-phosphatidyl-1D-myo-inositol 4-phosphate (1-16:1, 2-18:1) [cytoplasm]

1177. 1-phosphatidyl-1D-myo-inositol 4-phosphate (1-18:0, 2-18:1) transport, cell envelope-cytoplasm (r_3630)
   1-phosphatidyl-1D-myo-inositol 4-phosphate (1-18:0, 2-18:1) [cell envelope] <=> 1-phosphatidyl-1D-myo-inositol 4-phosphate (1-18:0, 2-18:1) [cytoplasm]

1178. 1-phosphatidyl-1D-myo-inositol 4-phosphate (1-18:1, 2-18:1) transport, cell envelope-cytoplasm (r_3631)
   1-phosphatidyl-1D-myo-inositol 4-phosphate (1-18:1, 2-18:1) [cell envelope] <=> 1-phosphatidyl-1D-myo-inositol 4-phosphate (1-18:1, 2-18:1) [cytoplasm]

1179. diglyceride (1-16:0, 2-16:1) transport, nucleus-cytoplasm (r_3640)
   diglyceride (1-16:0, 2-16:1) [nucleus] <=> diglyceride (1-16:0, 2-16:1) [cytoplasm]

1180. diglyceride (1-16:0, 2-16:1) transport, cytoplasm-ER membrane (r_3554)
   diglyceride (1-16:0, 2-16:1) [cytoplasm] <=> diglyceride (1-16:0, 2-16:1) [endoplasmic reticulum membrane]

1181. diglyceride (1-16:0, 2-16:1) [endoplasmic reticulum membrane] SLIME rxn (r_4088)
   diglyceride (1-16:0, 2-16:1) [endoplasmic reticulum membrane] => 0.568922 diglyceride backbone [endoplasmic reticulum membrane] + 0.256429 C16:0 chain [cytoplasm] + 0.254413 C16:1 chain [cytoplasm]
   Note: NOTES: pseudo-reaction part of the SLIMEr formalism (PR #112); units in mg/gDWh

1182. diglyceride transport (r_4058)
   diglyceride backbone [endoplasmic reticulum membrane] => diglyceride backbone [cytoplasm]
   Note: NOTES: pseudo-reaction part of the SLIMEr formalism (PR #112); units in mg/gDWh

1183. diglyceride (1-16:0, 2-16:1) transport, cytoplasm-lipid particle (r_3588)
   diglyceride (1-16:0, 2-16:1) [cytoplasm] <=> diglyceride (1-16:0, 2-16:1) [lipid particle]

1184. diglyceride (1-16:0, 2-16:1) transport, mitochondrial membrane-cytoplasm (r_3672)
   diglyceride (1-16:0, 2-16:1) [mitochondrial membrane] <=> diglyceride (1-16:0, 2-16:1) [cytoplasm]

1185. diglyceride (1-16:1, 2-16:1) transport, nucleus-cytoplasm (r_3641)
   diglyceride (1-16:1, 2-16:1) [nucleus] <=> diglyceride (1-16:1, 2-16:1) [cytoplasm]

1186. diglyceride (1-16:1, 2-16:1) transport, cytoplasm-ER membrane (r_3555)
   diglyceride (1-16:1, 2-16:1) [cytoplasm] <=> diglyceride (1-16:1, 2-16:1) [endoplasmic reticulum membrane]

1187. diglyceride (1-16:1, 2-16:1) [endoplasmic reticulum membrane] SLIME rxn (r_4090)
   diglyceride (1-16:1, 2-16:1) [endoplasmic reticulum membrane] => 0.56489 diglyceride backbone [endoplasmic reticulum membrane] + 0.508826 C16:1 chain [cytoplasm]
   Note: NOTES: pseudo-reaction part of the SLIMEr formalism (PR #112); units in mg/gDWh

1188. diglyceride (1-16:1, 2-16:1) transport, cytoplasm-lipid particle (r_3589)
   diglyceride (1-16:1, 2-16:1) [cytoplasm] <=> diglyceride (1-16:1, 2-16:1) [lipid particle]

1189. diglyceride (1-16:1, 2-16:1) transport, mitochondrial membrane-cytoplasm (r_3673)
   diglyceride (1-16:1, 2-16:1) [mitochondrial membrane] <=> diglyceride (1-16:1, 2-16:1) [cytoplasm]

1190. diglyceride (1-18:0, 2-16:1) transport, nucleus-cytoplasm (r_3642)
   diglyceride (1-18:0, 2-16:1) [nucleus] <=> diglyceride (1-18:0, 2-16:1) [cytoplasm]

1191. diglyceride (1-18:0, 2-16:1) transport, cytoplasm-ER membrane (r_3556)
   diglyceride (1-18:0, 2-16:1) [cytoplasm] <=> diglyceride (1-18:0, 2-16:1) [endoplasmic reticulum membrane]

1192. diglyceride (1-18:0, 2-16:1) [endoplasmic reticulum membrane] SLIME rxn (r_4092)
   diglyceride (1-18:0, 2-16:1) [endoplasmic reticulum membrane] => 0.59496 diglyceride backbone [endoplasmic reticulum membrane] + 0.254413 C16:1 chain [cytoplasm] + 0.284483 C18:0 chain [cytoplasm]
   Note: NOTES: pseudo-reaction part of the SLIMEr formalism (PR #112); units in mg/gDWh

1193. diglyceride (1-18:0, 2-16:1) transport, cytoplasm-lipid particle (r_3590)
   diglyceride (1-18:0, 2-16:1) [cytoplasm] <=> diglyceride (1-18:0, 2-16:1) [lipid particle]

1194. diglyceride (1-18:0, 2-16:1) transport, mitochondrial membrane-cytoplasm (r_3674)
   diglyceride (1-18:0, 2-16:1) [mitochondrial membrane] <=> diglyceride (1-18:0, 2-16:1) [cytoplasm]

1195. diglyceride (1-18:1, 2-16:1) transport, nucleus-cytoplasm (r_3643)
   diglyceride (1-18:1, 2-16:1) [nucleus] <=> diglyceride (1-18:1, 2-16:1) [cytoplasm]

1196. diglyceride (1-18:1, 2-16:1) transport, cytoplasm-ER membrane (r_3557)
   diglyceride (1-18:1, 2-16:1) [cytoplasm] <=> diglyceride (1-18:1, 2-16:1) [endoplasmic reticulum membrane]

1197. diglyceride (1-18:1, 2-16:1) [endoplasmic reticulum membrane] SLIME rxn (r_4094)
   diglyceride (1-18:1, 2-16:1) [endoplasmic reticulum membrane] => 0.592944 diglyceride backbone [endoplasmic reticulum membrane] + 0.254413 C16:1 chain [cytoplasm] + 0.282467 C18:1 chain [cytoplasm]
   Note: NOTES: pseudo-reaction part of the SLIMEr formalism (PR #112); units in mg/gDWh

1198. diglyceride (1-18:1, 2-16:1) transport, cytoplasm-lipid particle (r_3591)
   diglyceride (1-18:1, 2-16:1) [cytoplasm] <=> diglyceride (1-18:1, 2-16:1) [lipid particle]

1199. diglyceride (1-18:1, 2-16:1) transport, mitochondrial membrane-cytoplasm (r_3675)
   diglyceride (1-18:1, 2-16:1) [mitochondrial membrane] <=> diglyceride (1-18:1, 2-16:1) [cytoplasm]

1200. diglyceride (1-16:0, 2-18:1) transport, nucleus-cytoplasm (r_3644)
   diglyceride (1-16:0, 2-18:1) [nucleus] <=> diglyceride (1-16:0, 2-18:1) [cytoplasm]

1201. diglyceride (1-16:0, 2-18:1) transport, cytoplasm-ER membrane (r_3558)
   diglyceride (1-16:0, 2-18:1) [cytoplasm] <=> diglyceride (1-16:0, 2-18:1) [endoplasmic reticulum membrane]

1202. diglyceride (1-16:0, 2-18:1) [endoplasmic reticulum membrane] SLIME rxn (r_4089)
   diglyceride (1-16:0, 2-18:1) [endoplasmic reticulum membrane] => 0.59496 diglyceride backbone [endoplasmic reticulum membrane] + 0.256429 C16:0 chain [cytoplasm] + 0.282467 C18:1 chain [cytoplasm]
   Note: NOTES: pseudo-reaction part of the SLIMEr formalism (PR #112); units in mg/gDWh

1203. diglyceride (1-16:0, 2-18:1) transport, cytoplasm-lipid particle (r_3592)
   diglyceride (1-16:0, 2-18:1) [cytoplasm] <=> diglyceride (1-16:0, 2-18:1) [lipid particle]

1204. diglyceride (1-16:0, 2-18:1) transport, mitochondrial membrane-cytoplasm (r_3676)
   diglyceride (1-16:0, 2-18:1) [mitochondrial membrane] <=> diglyceride (1-16:0, 2-18:1) [cytoplasm]

1205. diglyceride (1-16:1, 2-18:1) transport, nucleus-cytoplasm (r_3645)
   diglyceride (1-16:1, 2-18:1) [nucleus] <=> diglyceride (1-16:1, 2-18:1) [cytoplasm]

1206. diglyceride (1-16:1, 2-18:1) transport, cytoplasm-ER membrane (r_3559)
   diglyceride (1-16:1, 2-18:1) [cytoplasm] <=> diglyceride (1-16:1, 2-18:1) [endoplasmic reticulum membrane]

1207. diglyceride (1-16:1, 2-18:1) [endoplasmic reticulum membrane] SLIME rxn (r_4091)
   diglyceride (1-16:1, 2-18:1) [endoplasmic reticulum membrane] => 0.592944 diglyceride backbone [endoplasmic reticulum membrane] + 0.254413 C16:1 chain [cytoplasm] + 0.282467 C18:1 chain [cytoplasm]
   Note: NOTES: pseudo-reaction part of the SLIMEr formalism (PR #112); units in mg/gDWh

1208. diglyceride (1-16:1, 2-18:1) transport, cytoplasm-lipid particle (r_3593)
   diglyceride (1-16:1, 2-18:1) [cytoplasm] <=> diglyceride (1-16:1, 2-18:1) [lipid particle]

1209. diglyceride (1-16:1, 2-18:1) transport, mitochondrial membrane-cytoplasm (r_3677)
   diglyceride (1-16:1, 2-18:1) [mitochondrial membrane] <=> diglyceride (1-16:1, 2-18:1) [cytoplasm]

1210. diglyceride (1-18:0, 2-18:1) transport, nucleus-cytoplasm (r_3646)
   diglyceride (1-18:0, 2-18:1) [nucleus] <=> diglyceride (1-18:0, 2-18:1) [cytoplasm]

1211. diglyceride (1-18:0, 2-18:1) transport, cytoplasm-ER membrane (r_3560)
   diglyceride (1-18:0, 2-18:1) [cytoplasm] <=> diglyceride (1-18:0, 2-18:1) [endoplasmic reticulum membrane]

1212. diglyceride (1-18:0, 2-18:1) [endoplasmic reticulum membrane] SLIME rxn (r_4093)
   diglyceride (1-18:0, 2-18:1) [endoplasmic reticulum membrane] => 0.623014 diglyceride backbone [endoplasmic reticulum membrane] + 0.284483 C18:0 chain [cytoplasm] + 0.282467 C18:1 chain [cytoplasm]
   Note: NOTES: pseudo-reaction part of the SLIMEr formalism (PR #112); units in mg/gDWh

1213. diglyceride (1-18:0, 2-18:1) transport, cytoplasm-lipid particle (r_3594)
   diglyceride (1-18:0, 2-18:1) [cytoplasm] <=> diglyceride (1-18:0, 2-18:1) [lipid particle]

1214. diglyceride (1-18:1, 2-18:1) transport, nucleus-cytoplasm (r_3647)
   diglyceride (1-18:1, 2-18:1) [nucleus] <=> diglyceride (1-18:1, 2-18:1) [cytoplasm]

1215. diglyceride (1-18:1, 2-18:1) transport, cytoplasm-ER membrane (r_3561)
   diglyceride (1-18:1, 2-18:1) [cytoplasm] <=> diglyceride (1-18:1, 2-18:1) [endoplasmic reticulum membrane]

1216. diglyceride (1-18:1, 2-18:1) [endoplasmic reticulum membrane] SLIME rxn (r_4095)
   diglyceride (1-18:1, 2-18:1) [endoplasmic reticulum membrane] => 0.620998 diglyceride backbone [endoplasmic reticulum membrane] + 0.564934 C18:1 chain [cytoplasm]
   Note: NOTES: pseudo-reaction part of the SLIMEr formalism (PR #112); units in mg/gDWh

1217. diglyceride (1-18:1, 2-18:1) transport, cytoplasm-lipid particle (r_3595)
   diglyceride (1-18:1, 2-18:1) [cytoplasm] <=> diglyceride (1-18:1, 2-18:1) [lipid particle]

1218. H2O transport, cytoplasm-vacuolar membrane (r_3648)
   H2O [cytoplasm] <=> H2O [vacuolar membrane]

1219. phosphate transport, cytoplasm-vacuolar membrane (r_3649)
   phosphate [cytoplasm] <=> phosphate [vacuolar membrane]
   Genes: PHO91

1220. H+ transport, cytoplasm-vacuolar membrane (r_3650)
   H+ [cytoplasm] <=> H+ [vacuolar membrane]

1221. ATP transport, cytoplasm-vacuolar membrane (r_3651)
   ATP [cytoplasm] <=> ATP [vacuolar membrane]

1222. ADP transport, cytoplasm-vacuolar membrane (r_3652)
   ADP [cytoplasm] <=> ADP [vacuolar membrane]

1223. carbon dioxide transport, cytoplasm-vacuolar membrane (r_3653)
   CO2 [cytoplasm] <=> CO2 [vacuolar membrane]

1224. 1-phosphatidyl-1D-myo-inositol 3,5-bisphosphate (1-16:0, 2-16:1) transport, vacuolar membrane-cytoplasm (r_3654)
   1-phosphatidyl-1D-myo-inositol 3,5-bisphosphate (1-16:0, 2-16:1) [vacuolar membrane] <=> 1-phosphatidyl-1D-myo-inositol 3,5-bisphosphate (1-16:0, 2-16:1) [cytoplasm]

1225. 1-phosphatidyl-1D-myo-inositol 3,5-bisphosphate (1-16:1, 2-16:1) transport, vacuolar membrane-cytoplasm (r_3655)
   1-phosphatidyl-1D-myo-inositol 3,5-bisphosphate (1-16:1, 2-16:1) [vacuolar membrane] <=> 1-phosphatidyl-1D-myo-inositol 3,5-bisphosphate (1-16:1, 2-16:1) [cytoplasm]

1226. 1-phosphatidyl-1D-myo-inositol 3,5-bisphosphate (1-18:0, 2-16:1) transport, vacuolar membrane-cytoplasm (r_3656)
   1-phosphatidyl-1D-myo-inositol 3,5-bisphosphate (1-18:0, 2-16:1) [vacuolar membrane] <=> 1-phosphatidyl-1D-myo-inositol 3,5-bisphosphate (1-18:0, 2-16:1) [cytoplasm]

1227. 1-phosphatidyl-1D-myo-inositol 3,5-bisphosphate (1-18:1, 2-16:1) transport, vacuolar membrane-cytoplasm (r_3657)
   1-phosphatidyl-1D-myo-inositol 3,5-bisphosphate (1-18:1, 2-16:1) [vacuolar membrane] <=> 1-phosphatidyl-1D-myo-inositol 3,5-bisphosphate (1-18:1, 2-16:1) [cytoplasm]

1228. 1-phosphatidyl-1D-myo-inositol 3,5-bisphosphate (1-16:0, 2-18:1) transport, vacuolar membrane-cytoplasm (r_3658)
   1-phosphatidyl-1D-myo-inositol 3,5-bisphosphate (1-16:0, 2-18:1) [vacuolar membrane] <=> 1-phosphatidyl-1D-myo-inositol 3,5-bisphosphate (1-16:0, 2-18:1) [cytoplasm]

1229. 1-phosphatidyl-1D-myo-inositol 3,5-bisphosphate (1-16:1, 2-18:1) transport, vacuolar membrane-cytoplasm (r_3659)
   1-phosphatidyl-1D-myo-inositol 3,5-bisphosphate (1-16:1, 2-18:1) [vacuolar membrane] <=> 1-phosphatidyl-1D-myo-inositol 3,5-bisphosphate (1-16:1, 2-18:1) [cytoplasm]

1230. 1-phosphatidyl-1D-myo-inositol 3,5-bisphosphate (1-18:0, 2-18:1) transport, vacuolar membrane-cytoplasm (r_3660)
   1-phosphatidyl-1D-myo-inositol 3,5-bisphosphate (1-18:0, 2-18:1) [vacuolar membrane] <=> 1-phosphatidyl-1D-myo-inositol 3,5-bisphosphate (1-18:0, 2-18:1) [cytoplasm]

1231. 1-phosphatidyl-1D-myo-inositol 3,5-bisphosphate (1-18:1, 2-18:1) transport, vacuolar membrane-cytoplasm (r_3661)
   1-phosphatidyl-1D-myo-inositol 3,5-bisphosphate (1-18:1, 2-18:1) [vacuolar membrane] <=> 1-phosphatidyl-1D-myo-inositol 3,5-bisphosphate (1-18:1, 2-18:1) [cytoplasm]

1232. H2O transport, cytoplasm-Golgi membrane (r_3662)
   H2O [cytoplasm] <=> H2O [Golgi membrane]

1233. phosphate transport, cytoplasm-Golgi membrane (r_3663)
   phosphate [cytoplasm] <=> phosphate [Golgi membrane]

1234. H+ transport, cytoplasm-Golgi membrane (r_3664)
   H+ [cytoplasm] <=> H+ [Golgi membrane]

1235. carbon dioxide transport, cytoplasm-Golgi membrane (r_3665)
   CO2 [cytoplasm] <=> CO2 [Golgi membrane]

1236. ATP transport, cytoplasm-Golgi membrane (r_3666)
   ATP [cytoplasm] <=> ATP [Golgi membrane]

1237. ADP transport, cytoplasm-Golgi membrane (r_3667)
   ADP [cytoplasm] <=> ADP [Golgi membrane]

1238. H2O transport, cytoplasm-mitochondrial membrane (r_3668)
   H2O [cytoplasm] <=> H2O [mitochondrial membrane]

1239. carbon dioxide transport, cytoplasm-mitochondrial membrane (r_3669)
   CO2 [cytoplasm] <=> CO2 [mitochondrial membrane]

1240. palmitoleoyl-CoA transport, cytoplasm-mitochondrial membrane (r_3670)
   palmitoleoyl-CoA(4-) [cytoplasm] <=> palmitoleoyl-CoA(4-) [mitochondrial membrane]

1241. lysoPC acyltransferase (1-16:0, 2-16:1), mitochondrial membrane (r_2812)
   1-acylglycerophosphocholine (16:0) + palmitoleoyl-CoA(4-) => phosphatidylcholine (1-16:0, 2-16:1) + CoA  (mitochondrial membrane)

1242. phosphatidylcholine (1-16:0, 2-16:1) transport, ER membrane-mitochondrial membrane (r_3781)
   phosphatidylcholine (1-16:0, 2-16:1) [endoplasmic reticulum membrane] <=> phosphatidylcholine (1-16:0, 2-16:1) [mitochondrial membrane]

1243. lysoPC acyltransferase (1-16:1, 2-16:1), mitochondrial membrane (r_2814)
   1-acylglycerophosphocholine (16:1) + palmitoleoyl-CoA(4-) => phosphatidylcholine (1-16:1, 2-16:1) + CoA  (mitochondrial membrane)

1244. phosphatidylcholine (1-16:1, 2-16:1) transport, ER membrane-mitochondrial membrane (r_3782)
   phosphatidylcholine (1-16:1, 2-16:1) [endoplasmic reticulum membrane] <=> phosphatidylcholine (1-16:1, 2-16:1) [mitochondrial membrane]

1245. lysoPC acyltransferase (1-18:0, 2-16:1), mitochondrial membrane (r_2816)
   1-acylglycerophosphocholine (18:0) + palmitoleoyl-CoA(4-) => phosphatidylcholine (1-18:0, 2-16:1) + CoA  (mitochondrial membrane)

1246. phosphatidylcholine (1-18:0, 2-16:1) transport, ER membrane-mitochondrial membrane (r_3783)
   phosphatidylcholine (1-18:0, 2-16:1) [endoplasmic reticulum membrane] <=> phosphatidylcholine (1-18:0, 2-16:1) [mitochondrial membrane]

1247. lysoPC acyltransferase (1-18:1, 2-16:1), mitochondrial membrane (r_2818)
   1-acylglycerophosphocholine (18:1) + palmitoleoyl-CoA(4-) => phosphatidylcholine (1-18:1, 2-16:1) + CoA  (mitochondrial membrane)

1248. phosphatidylcholine (1-18:1, 2-16:1) transport, ER membrane-mitochondrial membrane (r_3784)
   phosphatidylcholine (1-18:1, 2-16:1) [endoplasmic reticulum membrane] <=> phosphatidylcholine (1-18:1, 2-16:1) [mitochondrial membrane]

1249. oleoyl-CoA transport, cytoplasm-mitochondrial membrane (r_3671)
   oleoyl-CoA [cytoplasm] <=> oleoyl-CoA [mitochondrial membrane]

1250. lysoPC acyltransferase (1-16:0, 2-18:1), mitochondrial membrane (r_2813)
   1-acylglycerophosphocholine (16:0) + oleoyl-CoA => phosphatidylcholine (1-16:0, 2-18:1) + CoA  (mitochondrial membrane)

1251. phosphatidylcholine (1-16:0, 2-18:1) transport, ER membrane-mitochondrial membrane (r_3785)
   phosphatidylcholine (1-16:0, 2-18:1) [endoplasmic reticulum membrane] <=> phosphatidylcholine (1-16:0, 2-18:1) [mitochondrial membrane]

1252. lysoPC acyltransferase (1-16:1, 2-18:1), mitochondrial membrane (r_2815)
   1-acylglycerophosphocholine (16:1) + oleoyl-CoA => phosphatidylcholine (1-16:1, 2-18:1) + CoA  (mitochondrial membrane)

1253. phosphatidylcholine (1-16:1, 2-18:1) transport, ER membrane-mitochondrial membrane (r_3786)
   phosphatidylcholine (1-16:1, 2-18:1) [endoplasmic reticulum membrane] <=> phosphatidylcholine (1-16:1, 2-18:1) [mitochondrial membrane]

1254. lysoPC acyltransferase (1-18:0, 2-18:1), mitochondrial membrane (r_2817)
   1-acylglycerophosphocholine (18:0) + oleoyl-CoA => phosphatidylcholine (1-18:0, 2-18:1) + CoA  (mitochondrial membrane)

1255. phosphatidylcholine (1-18:0, 2-18:1) transport, ER membrane-mitochondrial membrane (r_3787)
   phosphatidylcholine (1-18:0, 2-18:1) [endoplasmic reticulum membrane] <=> phosphatidylcholine (1-18:0, 2-18:1) [mitochondrial membrane]

1256. lysoPC acyltransferase (1-18:1, 2-18:1), mitochondrial membrane (r_2819)
   1-acylglycerophosphocholine (18:1) + oleoyl-CoA => phosphatidylcholine (1-18:1, 2-18:1) + CoA  (mitochondrial membrane)

1257. phosphatidylcholine (1-18:1, 2-18:1) transport, ER membrane-mitochondrial membrane (r_3788)
   phosphatidylcholine (1-18:1, 2-18:1) [endoplasmic reticulum membrane] <=> phosphatidylcholine (1-18:1, 2-18:1) [mitochondrial membrane]

1258. coenzyme A transport, mitochondrial membrane-cytoplasm (r_3680)
   CoA [mitochondrial membrane] <=> CoA [cytoplasm]
   Genes: LEU5

1259. TAG (1-16:0, 2-16:1, 3-16:0) transport, ER membrane-lipid particle (r_3685)
   triglyceride (1-16:0, 2-16:1, 3-16:0) [endoplasmic reticulum membrane] <=> triglyceride (1-16:0, 2-16:1, 3-16:0) [lipid particle]

1260. TAG (1-16:0, 2-16:1, 3-16:1) transport, ER membrane-lipid particle (r_3686)
   triglyceride (1-16:0, 2-16:1, 3-16:1) [endoplasmic reticulum membrane] <=> triglyceride (1-16:0, 2-16:1, 3-16:1) [lipid particle]

1261. TAG (1-16:0, 2-16:1, 3-18:0) transport, ER membrane-lipid particle (r_3687)
   triglyceride (1-16:0, 2-16:1, 3-18:0) [endoplasmic reticulum membrane] <=> triglyceride (1-16:0, 2-16:1, 3-18:0) [lipid particle]

1262. TAG (1-16:0, 2-16:1, 3-18:1) transport, ER membrane-lipid particle (r_3688)
   triglyceride (1-16:0, 2-16:1, 3-18:1) [endoplasmic reticulum membrane] <=> triglyceride (1-16:0, 2-16:1, 3-18:1) [lipid particle]

1263. TAG (1-16:1, 2-16:1, 3-16:0) transport, ER membrane-lipid particle (r_3689)
   triglyceride (1-16:1, 2-16:1, 3-16:0) [endoplasmic reticulum membrane] <=> triglyceride (1-16:1, 2-16:1, 3-16:0) [lipid particle]

1264. TAG (1-16:1, 2-16:1, 3-16:1) transport, ER membrane-lipid particle (r_3690)
   triglyceride (1-16:1, 2-16:1, 3-16:1) [endoplasmic reticulum membrane] <=> triglyceride (1-16:1, 2-16:1, 3-16:1) [lipid particle]

1265. TAG (1-16:1, 2-16:1, 3-18:0) transport, ER membrane-lipid particle (r_3691)
   triglyceride (1-16:1, 2-16:1, 3-18:0) [endoplasmic reticulum membrane] <=> triglyceride (1-16:1, 2-16:1, 3-18:0) [lipid particle]

1266. TAG (1-16:1, 2-16:1, 3-18:1) transport, ER membrane-lipid particle (r_3692)
   triglyceride (1-16:1, 2-16:1, 3-18:1) [endoplasmic reticulum membrane] <=> triglyceride (1-16:1, 2-16:1, 3-18:1) [lipid particle]

1267. TAG (1-18:0, 2-16:1, 3-16:0) transport, ER membrane-lipid particle (r_3693)
   triglyceride (1-18:0, 2-16:1, 3-16:0) [endoplasmic reticulum membrane] <=> triglyceride (1-18:0, 2-16:1, 3-16:0) [lipid particle]

1268. TAG (1-18:0, 2-16:1, 3-16:1) transport, ER membrane-lipid particle (r_3694)
   triglyceride (1-18:0, 2-16:1, 3-16:1) [endoplasmic reticulum membrane] <=> triglyceride (1-18:0, 2-16:1, 3-16:1) [lipid particle]

1269. TAG (1-18:0, 2-16:1, 3-18:0) transport, ER membrane-lipid particle (r_3695)
   triglyceride (1-18:0, 2-16:1, 3-18:0) [endoplasmic reticulum membrane] <=> triglyceride (1-18:0, 2-16:1, 3-18:0) [lipid particle]

1270. TAG (1-18:0, 2-16:1, 3-18:1) transport, ER membrane-lipid particle (r_3696)
   triglyceride (1-18:0, 2-16:1, 3-18:1) [endoplasmic reticulum membrane] <=> triglyceride (1-18:0, 2-16:1, 3-18:1) [lipid particle]

1271. TAG (1-18:1, 2-16:1, 3-16:0) transport, ER membrane-lipid particle (r_3697)
   triglyceride (1-18:1, 2-16:1, 3-16:0) [endoplasmic reticulum membrane] <=> triglyceride (1-18:1, 2-16:1, 3-16:0) [lipid particle]

1272. TAG (1-18:1, 2-16:1, 3-16:1) transport, ER membrane-lipid particle (r_3698)
   triglyceride (1-18:1, 2-16:1, 3-16:1) [endoplasmic reticulum membrane] <=> triglyceride (1-18:1, 2-16:1, 3-16:1) [lipid particle]

1273. TAG (1-18:1, 2-16:1, 3-18:0) transport, ER membrane-lipid particle (r_3699)
   triglyceride (1-18:1, 2-16:1, 3-18:0) [endoplasmic reticulum membrane] <=> triglyceride (1-18:1, 2-16:1, 3-18:0) [lipid particle]

1274. TAG (1-18:1, 2-16:1, 3-18:1) transport, ER membrane-lipid particle (r_3700)
   triglyceride (1-18:1, 2-16:1, 3-18:1) [endoplasmic reticulum membrane] <=> triglyceride (1-18:1, 2-16:1, 3-18:1) [lipid particle]

1275. TAG (1-16:0, 2-18:1, 3-16:0) transport, ER membrane-lipid particle (r_3701)
   triglyceride (1-16:0, 2-18:1, 3-16:0) [endoplasmic reticulum membrane] <=> triglyceride (1-16:0, 2-18:1, 3-16:0) [lipid particle]

1276. TAG (1-16:0, 2-18:1, 3-16:1) transport, ER membrane-lipid particle (r_3702)
   triglyceride (1-16:0, 2-18:1, 3-16:1) [endoplasmic reticulum membrane] <=> triglyceride (1-16:0, 2-18:1, 3-16:1) [lipid particle]

1277. TAG (1-16:0, 2-18:1, 3-18:0) transport, ER membrane-lipid particle (r_3703)
   triglyceride (1-16:0, 2-18:1, 3-18:0) [endoplasmic reticulum membrane] <=> triglyceride (1-16:0, 2-18:1, 3-18:0) [lipid particle]

1278. TAG (1-16:0, 2-18:1, 3-18:1) transport, ER membrane-lipid particle (r_3704)
   triglyceride (1-16:0, 2-18:1, 3-18:1) [endoplasmic reticulum membrane] <=> triglyceride (1-16:0, 2-18:1, 3-18:1) [lipid particle]

1279. TAG (1-16:1, 2-18:1, 3-16:0) transport, ER membrane-lipid particle (r_3705)
   triglyceride (1-16:1, 2-18:1, 3-16:0) [endoplasmic reticulum membrane] <=> triglyceride (1-16:1, 2-18:1, 3-16:0) [lipid particle]